Pathway: Metabolic pathways - Burkholderia mallei FMH 23344 (part 7 of 10)
KEGG pathway bmaf01100
Organism: Burkholderia mallei FMH 23344 (Prokaryotes > Bacteria > Betaproteobacteria > Burkholderia)
Projected from a reference pathway through KEGG orthologs, so not all of it need apply to this organism.

## Further reactions
  CDP-4-dehydro-6-deoxy-D-glucose <=> CDP-4-dehydro-3,6-dideoxy-D-glucose. CDP-4-dehydro-3,6-dideoxy-D-glucose + NAD+ + H2O <=> CDP-4-dehydro-6-deoxy-D-glucose + NADH + H+ (R03391, EC 1.17.1.1). Catalysed by CDP-4-dehydro-6-deoxyglucose reductase, E3: DM51_1636.
  CDP-4-dehydro-6-deoxy-D-glucose <=> CDP-4-dehydro-3,6-dideoxy-D-glucose. CDP-4-dehydro-3,6-dideoxy-D-glucose + NADP+ + H2O <=> CDP-4-dehydro-6-deoxy-D-glucose + NADPH + H+ (R03392, EC 1.17.1.1). Catalysed by CDP-4-dehydro-6-deoxyglucose reductase, E3: DM51_1636.
  1D-myo-Inositol 3-phosphate <=> myo-Inositol. 1D-myo-Inositol 3-phosphate + H2O <=> myo-Inositol + Orthophosphate (R01187, EC 3.1.3.25). Catalysed by myo-inositol-1(or 4)-monophosphatase: DM51_1355.
  Glycerone <=> Glycerone phosphate. ATP + Glycerone <=> ADP + Glycerone phosphate (R01011, EC 2.7.1.29). Catalysed by triose/dihydroxyacetone kinase / FAD-AMP lyase (cyclizing): DM51_754.
  N4-Acetylaminobutanal <=> 4-Acetamidobutanoate. N4-Acetylaminobutanal + NAD+ + H2O <=> 4-Acetamidobutanoate + NADH + H+ (R05050, EC 1.2.1.3). Catalysed by aldehyde dehydrogenase (NAD+): DM51_1025, DM51_505.
  gamma-L-Glutamylputrescine <=> gamma-Glutamyl-gamma-aminobutyraldehyde. gamma-L-Glutamylputrescine + H2O + Oxygen <=> gamma-Glutamyl-gamma-aminobutyraldehyde + Ammonia + Hydrogen peroxide (R07415, EC 1.4.3.-). Catalysed by gamma-glutamylputrescine oxidase: DM51_4474.
  (S)-Malate <=> Pyruvate + CO2. (S)-Malate + NADP+ <=> Pyruvate + CO2 + NADPH + H+ (R00216, EC 1.1.1.40). Catalysed by malate dehydrogenase (oxaloacetate-decarboxylating)(NADP+): DM51_2111, DM51_2221.
  1-Acyl-sn-glycerol 3-phosphate <=> Phosphatidate. Phosphatidate + CoA <=> 1-Acyl-sn-glycerol 3-phosphate + Acyl-CoA (R02241, EC 2.3.1.51). Catalysed by 1-acyl-sn-glycerol-3-phosphate acyltransferase: DM51_1662, DM51_20.
  Monodechloroaminopyrrolnitrin <=> Aminopyrrolnitrin. Monodechloroaminopyrrolnitrin + FADH2 + Cl- + Oxygen + H+ <=> Aminopyrrolnitrin + FAD + 2 H2O (R11106, EC 1.14.19.-). Catalysed by tetracycline 7-halogenase / FADH2 O2-dependent halogenase: DM51_4862.
  dTDP-4-oxo-6-deoxy-D-glucose <=> dTDP-4-amino-4,6-dideoxy-D-glucose. dTDP-4-amino-4,6-dideoxy-D-glucose + 2-Oxoglutarate <=> dTDP-4-oxo-6-deoxy-D-glucose + L-Glutamate (R02773, EC 2.6.1.33). Catalysed by dTDP-4-amino-4,6-dideoxy-D-glucose transaminase: DM51_2494.
  (S)-1-Pyrroline-5-carboxylate <=> L-Proline. L-Proline + NAD+ <=> (S)-1-Pyrroline-5-carboxylate + NADH + H+ (R01248, EC 1.5.1.2). Catalysed by pyrroline-5-carboxylate reductase: proC.
  Prephenate <=> L-Arogenate. Oxaloacetate + L-Arogenate <=> L-Aspartate + Prephenate (R01731, EC 2.6.1.57). Catalysed by aromatic-amino-acid transaminase: DM51_4377, DM51_4571.
  Benzaldehyde <=> Benzoate. Benzaldehyde + NAD+ + H2O <=> Benzoate + NADH + H+ (R01419, EC 1.2.1.28). Catalysed by benzaldehyde dehydrogenase (NAD): DM51_142.
  L-Arogenate <=> L-Phenylalanine. L-Arogenate <=> L-Phenylalanine + H2O + CO2 (R00691, EC 4.2.1.51, 4.2.1.91). Catalysed by cyclohexadienyl dehydratase: DM51_2572; chorismate mutase / prephenate dehydratase: pheA.
  UDP-glucuronate <=> UDP-D-xylose. UDP-glucuronate <=> UDP-D-xylose + CO2 (R01384, EC 4.1.1.35). Catalysed by UDP-glucuronate decarboxylase: DM51_3658.
  N-Acylsphingosine <=> Glucosylceramide. UDP-glucose + N-Acylsphingosine <=> UDP + Glucosylceramide (R01497, EC 2.4.1.80). Catalysed by ceramide glucosyltransferase: DM51_2943, DM51_366.
  Nitrate <=> Nitrite. Nitrate + Hydroquinone <=> Nitrite + Quinone + H2O (R09497, EC 1.7.5.1). Catalysed by nitrate reductase / nitrite oxidoreductase, alpha subunit: DM51_1419; nitrate reductase / nitrite oxidoreductase, beta subunit: narH; nitrate reductase gamma subunit: narI.
  Starch <=> D-Glucose 1-phosphate. Starch + Orthophosphate <=> Amylose + D-Glucose 1-phosphate (R02111, EC 2.4.1.1). Catalysed by 4-alpha-glucanotransferase: malQ (DM51_586).
  D-Glucose 1-phosphate <=> D-Glucose 6-phosphate (R08639, EC 5.4.2.2). Catalysed by phosphomannomutase / phosphoglucomutase: DM51_1841.
  Hexadecanoic acid <=> Palmitoyl-CoA. ATP + Hexadecanoic acid + CoA <=> AMP + Palmitoyl-CoA + Diphosphate (R01280, EC 6.2.1.3). Catalysed by long-chain-fatty-acid---CoA ligase: DM51_163, DM51_4347, DM51_996.
  Ubiquinone + NADH + H+ => Ubiquinol + NAD+. Ubiquinone + NADH + H+ + 4 H+ <=> Ubiquinol + NAD+ + 4 H+ (R11945, EC 7.1.1.2). Catalysed by NADH-quinone oxidoreductase subunit A: DM51_1507; NADH-quinone oxidoreductase subunit B: DM51_1506, DM51_4242; NADH-quinone oxidoreductase subunit C: nuoC (DM51_1505); NADH-quinone oxidoreductase subunit D: nuoD (DM51_1504); NADH-quinone oxidoreductase subunit E: nuoE (DM51_1503); NADH-quinone oxidoreductase subunit F: nuoF (DM51_1502); NADH-quinone oxidoreductase subunit G: nuoG (DM51_1501); NADH-quinone oxidoreductase subunit H: DM51_1500; NADH-quinone oxidoreductase subunit I: DM51_1499; NADH-quinone oxidoreductase subunit J: DM51_1498; NADH-quinone oxidoreductase subunit K: DM51_1497; NADH-quinone oxidoreductase subunit L: DM51_1496; NADH-quinone oxidoreductase subunit M: DM51_1495; NADH-quinone oxidoreductase subunit N: DM51_1494.
  D-Ribose 5-phosphate <=> 5-Phospho-alpha-D-ribose 1-diphosphate. ATP + D-Ribose 5-phosphate <=> AMP + 5-Phospho-alpha-D-ribose 1-diphosphate (R01049, EC 2.7.6.1). Catalysed by ribose-phosphate pyrophosphokinase: prs (DM51_2717).
  2-Oxoadipate <=> Glutaryl-CoA. 2-Oxoadipate + CoA + NAD+ <=> Glutaryl-CoA + CO2 + NADH + H+ (R01933, EC 1.2.1.-). Catalysed by dihydrolipoyl dehydrogenase: lpdA; 2-oxoglutarate dehydrogenase E2 component (dihydrolipoamide succinyltransferase): sucB.
  3-Dehydroshikimate <=> 3,4-Dihydroxybenzoate. 3-Dehydroshikimate <=> 3,4-Dihydroxybenzoate + H2O (R01627, EC 4.2.1.118). Catalysed by 3-dehydroshikimate dehydratase: DM51_4544.
  Malonyl-[acyl-carrier protein] + Hexadecanoyl-[acp] <=> 3-Oxostearoyl-[acp]. Hexadecanoyl-[acp] + Malonyl-[acyl-carrier protein] <=> 3-Oxostearoyl-[acp] + Acyl-carrier protein + CO2 (R07762, EC 2.3.1.179). Catalysed by 3-oxoacyl-[acyl-carrier-protein] synthase II: fabF, DM51_4869.
  3-Oxostearoyl-[acp] <=> (3R)-3-Hydroxyoctadecanoyl-[acyl-carrier protein]. 3-Oxostearoyl-[acp] + NADPH + H+ <=> (3R)-3-Hydroxyoctadecanoyl-[acyl-carrier protein] + NADP+ (R07763, EC 1.1.1.100). Catalysed by 3-oxoacyl-[acyl-carrier protein] reductase: DM51_1558, fabG, DM51_4774, DM51_5019, DM51_504.
  (3R)-3-Hydroxyoctadecanoyl-[acyl-carrier protein] <=> (2E)-Octadecenoyl-[acp]. (3R)-3-Hydroxyoctadecanoyl-[acyl-carrier protein] <=> (2E)-Octadecenoyl-[acp] + H2O (R07764, EC 2.3.1.-, 4.2.1.-). Catalysed by 3-hydroxyacyl-[acyl-carrier-protein] dehydratase: fabZ.
  (2E)-Octadecenoyl-[acp] <=> Octadecanoyl-[acyl-carrier protein]. (2E)-Octadecenoyl-[acp] + NADH + H+ <=> Octadecanoyl-[acyl-carrier protein] + NAD+ (R07765, EC 1.3.1.9). Catalysed by enoyl-[acyl-carrier protein] reductase I: DM51_1307, DM51_5049.
  Retinol <=> Retinal. Retinol + NAD+ <=> Retinal + NADH + H+ (R02124, EC 1.1.1.1). Catalysed by S-(hydroxymethyl)glutathione dehydrogenase / alcohol dehydrogenase: DM51_119; alcohol dehydrogenase, propanol-preferring: adhA (DM51_3893), DM51_3920.
  CoA <=> Acyl-carrier protein. CoA + Apo-[acyl-carrier protein] <=> Adenosine 3',5'-bisphosphate + Acyl-carrier protein (R01625, EC 2.7.8.7, 2.7.8.-). Catalysed by holo-[acyl-carrier protein] synthase: acpS (DM51_336); 4'-phosphopantetheinyl transferase: DM51_3680, DM51_422.
  Acetoacetyl-CoA <=> Acetoacetate. Succinyl-CoA + Acetoacetate <=> Succinate + Acetoacetyl-CoA (R00410, EC 2.8.3.5). Catalysed by 3-oxoacid CoA-transferase subunit A: DM51_843; 3-oxoacid CoA-transferase subunit B: DM51_842.
  (R)-3-Hydroxybutanoyl-CoA <=> Poly-beta-hydroxybutyrate. n (R)-3-Hydroxybutanoyl-CoA <=> Poly-beta-hydroxybutyrate + n CoA (R04254, EC 2.3.1.304). Catalysed by poly[(R)-3-hydroxyalkanoate] polymerase subunit PhaC: phbC (DM51_1042), DM51_3883.
  Poly-beta-hydroxybutyrate <=> (R)-3-((R)-3-Hydroxybutanoyloxy)butanoate. Poly-beta-hydroxybutyrate + H2O <=> Poly[(R)-3-hydroxybutanoate]x + (R)-3-((R)-3-Hydroxybutanoyloxy)butanoate (R05118, EC 3.1.1.75). Catalysed by poly(3-hydroxybutyrate) depolymerase: phaZ (DM51_1599), DM51_593.
  (R)-3-((R)-3-Hydroxybutanoyloxy)butanoate <=> (R)-3-Hydroxybutanoate. (R)-3-((R)-3-Hydroxybutanoyloxy)butanoate + H2O <=> 2 (R)-3-Hydroxybutanoate (R00048, EC 3.1.1.22). Catalysed by hydroxybutyrate-dimer hydrolase: phaZ2 (DM51_1690).
  Crotonoyl-CoA <=> Butanoyl-CoA. Butanoyl-CoA + NAD+ <=> Crotonoyl-CoA + NADH + H+ (R01171, EC 1.3.1.44). Catalysed by enoyl-[acyl-carrier protein] reductase / trans-2-enoyl-CoA reductase (NAD+): DM51_638.
  3-Oxopropanoate <=> beta-Alanine. L-Alanine + 3-Oxopropanoate <=> Pyruvate + beta-Alanine (R00907, EC 2.6.1.18). Catalysed by beta-alanine--pyruvate transaminase: DM51_1825, DM51_5031.
  3-Oxopropanoate <=> beta-Alanine. beta-Alanine + 2-Oxoglutarate <=> 3-Oxopropanoate + L-Glutamate (R00908, EC 2.6.1.19). Catalysed by 4-aminobutyrate aminotransferase: gabT.
  Propanoyl-CoA <=> Propanoyl phosphate. Propanoyl-CoA + Orthophosphate <=> Propanoyl phosphate + CoA (R00921, EC 2.3.1.8). Catalysed by phosphate acetyltransferase: DM51_3882.
  Propanoyl-CoA <=> 2-Methylacetoacetyl-CoA. Propanoyl-CoA + Acetyl-CoA <=> CoA + 2-Methylacetoacetyl-CoA (R00927, EC 2.3.1.16). Catalysed by acetyl-CoA acyltransferase: DM51_5.
  Propanoyl-CoA <=> Enzyme N6-(S-propyldihydrolipoyl)lysine. Propanoyl-CoA + Enzyme N6-(dihydrolipoyl)lysine <=> CoA + Enzyme N6-(S-propyldihydrolipoyl)lysine (R10998, EC 2.3.1.168). Catalysed by 2-oxoisovalerate dehydrogenase E2 component (dihydrolipoyl transacylase): bkdB.
  2,5-Dichloro-4-oxohex-2-enedioate <=> 2,5-Dichloro-carboxymethylenebut-2-en-4-olide. 2,5-Dichloro-carboxymethylenebut-2-en-4-olide + H2O <=> 2,5-Dichloro-4-oxohex-2-enedioate (R06835, EC 3.1.1.45). Catalysed by carboxymethylenebutenolidase: DM51_2455, DM51_4057.
  L-Glutamate <=> L-Glutamine. L-Glutamine + H2O <=> L-Glutamate + Ammonia (R00256, EC 3.5.1.2, 6.3.5.5). Catalysed by glutaminase: glsA (DM51_4509); carbamoyl-phosphate synthase large subunit: carB; carbamoyl-phosphate synthase small subunit: carA.
  L-Glutamate <=> D-Glutamate (R00260, EC 5.1.1.3). Catalysed by glutamate racemase: murI (DM51_3492).
  2-Oxoglutarate <=> L-Glutamate. 2 L-Glutamate + NADP+ <=> L-Glutamine + 2-Oxoglutarate + NADPH + H+ (R00114, EC 1.4.1.13). Catalysed by glutamate synthase (NADPH) large chain: DM51_2365; glutamate synthase (NADPH) small chain: gltD.
  L-Glutamate <=> (S)-1-Pyrroline-5-carboxylate. (S)-1-Pyrroline-5-carboxylate + NAD+ + 2 H2O <=> L-Glutamate + NADH + H+ (R00707, EC 1.2.1.88). Catalysed by RHH-type transcriptional regulator, proline utilization regulon repressor / proline dehydrogenase / delta 1-pyrroline-5-carboxylate dehydrogenase: DM51_2576.
  2-Oxoglutarate <=> L-Glutamate. L-Glutamate + NAD+ + H2O <=> 2-Oxoglutarate + Ammonia + NADH + H+ (R00243, EC 1.4.1.3). Catalysed by glutamate dehydrogenase (NAD(P)+): DM51_2076.
  2-Hydroxy-3-oxopropanoate <=> 2-Dehydro-3-deoxy-D-glucarate. 2-Hydroxy-3-oxopropanoate + Pyruvate <=> 2-Dehydro-3-deoxy-D-glucarate (R03277, EC 4.1.2.20). Catalysed by 2-dehydro-3-deoxyglucarate aldolase: DM51_3132.
  Glyoxylate <=> Glycolate. Glycolate + NADP+ <=> Glyoxylate + NADPH + H+ (R00465, EC 1.1.1.79). Catalysed by glyoxylate/hydroxypyruvate/2-ketogluconate reductase: DM51_302.
  L-erythro-4-Hydroxyglutamate <=> L-1-Pyrroline-3-hydroxy-5-carboxylate. L-1-Pyrroline-3-hydroxy-5-carboxylate + NAD+ + 2 H2O <=> L-erythro-4-Hydroxyglutamate + NADH + H+ (R04444, EC 1.2.1.88). Catalysed by RHH-type transcriptional regulator, proline utilization regulon repressor / proline dehydrogenase / delta 1-pyrroline-5-carboxylate dehydrogenase: DM51_2576.
  L-erythro-4-Hydroxyglutamate <=> L-1-Pyrroline-3-hydroxy-5-carboxylate. L-1-Pyrroline-3-hydroxy-5-carboxylate + NADP+ + 2 H2O <=> L-erythro-4-Hydroxyglutamate + NADPH + H+ (R04445, EC 1.2.1.88). Catalysed by RHH-type transcriptional regulator, proline utilization regulon repressor / proline dehydrogenase / delta 1-pyrroline-5-carboxylate dehydrogenase: DM51_2576.
  L-erythro-4-Hydroxyglutamate <=> L-4-Hydroxyglutamate semialdehyde. L-erythro-4-Hydroxyglutamate + NADH + H+ <=> L-4-Hydroxyglutamate semialdehyde + NAD+ + H2O (R05051, EC 1.2.1.88). Catalysed by RHH-type transcriptional regulator, proline utilization regulon repressor / proline dehydrogenase / delta 1-pyrroline-5-carboxylate dehydrogenase: DM51_2576.
  (4R)-4-Hydroxy-2-oxoglutarate <=> L-erythro-4-Hydroxyglutamate. D-Aspartate + (4R)-4-Hydroxy-2-oxoglutarate <=> Oxaloacetate + L-erythro-4-Hydroxyglutamate (R05053, EC 2.6.1.21). Catalysed by D-alanine transaminase: DM51_3037.
  Glyoxylate <=> Glycolate. Glycolate + Acceptor <=> Glyoxylate + Reduced acceptor (R00476, EC 1.1.99.14). Catalysed by glycolate dehydrogenase FAD-linked subunit: DM51_2055; glycolate dehydrogenase FAD-binding subunit: DM51_2054; glycolate dehydrogenase iron-sulfur subunit: DM51_2053.
  Pyridoxine <=> Pyridoxine phosphate. ATP + Pyridoxine <=> ADP + Pyridoxine phosphate (R01909, EC 2.7.1.35). Catalysed by pyridoxine kinase: DM51_369.
  Glycine <=> L-2-Amino-3-oxobutanoic acid. Acetyl-CoA + Glycine <=> CoA + L-2-Amino-3-oxobutanoic acid (R00371, EC 2.3.1.29). Catalysed by glycine C-acetyltransferase: kbl (DM51_3783).
  Glycine <=> L-Threonine. L-Threonine <=> Glycine + Acetaldehyde (R00751, EC 4.1.2.48). Catalysed by threonine aldolase: DM51_3526.
  L-Threonine <=> L-2-Amino-3-oxobutanoic acid. L-Threonine + NAD+ <=> L-2-Amino-3-oxobutanoic acid + NADH + H+ (R01465, EC 1.1.1.103). Catalysed by threonine 3-dehydrogenase: tdh (DM51_3784).
  Ammonia <=> Carbamoyl phosphate. ATP + Ammonia + HCO3- <=> ADP + Carbamoyl phosphate + H2O (R00150, EC 2.7.2.2). Catalysed by carbamate kinase: arcC (DM51_876).
  Pyruvate <=> (S)-Lactate. (S)-Lactate + 2 Ferricytochrome c <=> Pyruvate + 2 Ferrocytochrome c + 2 H+ (R00196, EC 1.1.2.3). Catalysed by L-lactate dehydrogenase (cytochrome): DM51_3267, DM51_4098.
  Acetate <=> Acetyl adenylate. ATP + Acetate <=> Diphosphate + Acetyl adenylate (R00316, EC 6.2.1.1). Catalysed by acetyl-CoA synthetase: acs, DM51_571.
  Acetyl adenylate <=> Acetyl-CoA. Acetyl adenylate + CoA <=> AMP + Acetyl-CoA (R00236, EC 6.2.1.1). Catalysed by acetyl-CoA synthetase: acs, DM51_571.
  Acetaldehyde <=> Acetate. Acetaldehyde + NAD+ + H2O <=> Acetate + NADH + H+ (R00710, EC 1.2.1.3). Catalysed by aldehyde dehydrogenase (NAD+): DM51_1025, DM51_505.
  Acetaldehyde <=> Acetate. Acetaldehyde + NADP+ + H2O <=> Acetate + NADPH + H+ (R00711, EC 1.2.1.-). Catalysed by aldehyde dehydrogenase: acoD (DM51_2597).
  Phosphonoacetaldehyde <=> Phosphonoacetate. Phosphonoacetaldehyde + NAD+ + H2O <=> Phosphonoacetate + NADH + H+ (R04251, EC 1.2.1.-). Catalysed by phosphonoacetaldehyde dehydrogenase: phnY (DM51_4554).
  Phosphonoacetate <=> Acetate. Phosphonoacetate + H2O <=> Acetate + Orthophosphate (R00318, EC 3.11.1.2). Catalysed by phosphonoacetate hydrolase: phnA (DM51_4553).
  Methylphosphonate <=> alpha-D-Ribose 1-methylphosphonate 5-triphosphate. ATP + Methylphosphonate <=> alpha-D-Ribose 1-methylphosphonate 5-triphosphate + Adenine (R10185, EC 2.7.8.37). Catalysed by alpha-D-ribose 1-methylphosphonate 5-triphosphate synthase subunit PhnL: phnL (DM51_2045); alpha-D-ribose 1-methylphosphonate 5-triphosphate synthase subunit PhnI: DM51_2042; alpha-D-ribose 1-methylphosphonate 5-triphosphate synthase subunit PhnH: phnH (DM51_2041); alpha-D-ribose 1-methylphosphonate 5-triphosphate synthase subunit PhnG: phnG (DM51_2040).
  alpha-D-Ribose 1-methylphosphonate 5-triphosphate <=> alpha-D-Ribose 1-methylphosphonate 5-phosphate. alpha-D-Ribose 1-methylphosphonate 5-triphosphate + H2O <=> alpha-D-Ribose 1-methylphosphonate 5-phosphate + Diphosphate (R10186, EC 3.6.1.63). Catalysed by alpha-D-ribose 1-methylphosphonate 5-triphosphate diphosphatase: phnM (DM51_2046).
  alpha-D-Ribose 1-methylphosphonate 5-phosphate <=> alpha-D-Ribose 1,2-cyclic phosphate 5-phosphate. alpha-D-Ribose 1-methylphosphonate 5-phosphate + S-Adenosyl-L-methionine + Reduced acceptor <=> alpha-D-Ribose 1,2-cyclic phosphate 5-phosphate + Methane + L-Methionine + 5'-Deoxyadenosine + Acceptor (R10204, EC 4.7.1.1). Catalysed by alpha-D-ribose 1-methylphosphonate 5-phosphate C-P lyase: DM51_2043.
  D-Ribose 1,5-bisphosphate <=> 5-Phospho-alpha-D-ribose 1-diphosphate. D-Ribose 1,5-bisphosphate + ATP <=> 5-Phospho-alpha-D-ribose 1-diphosphate + ADP (R06836, EC 2.7.4.23). Catalysed by ribose 1,5-bisphosphokinase: phnN (DM51_2037).
  Pyruvate <=> (R)-Lactate. (R)-Lactate + 2 Ferricytochrome c <=> Pyruvate + 2 Ferrocytochrome c + 2 H+ (R00197, EC 1.1.2.4). Catalysed by D-lactate dehydrogenase (cytochrome): DM51_2056, DM51_4643.
  Acetyl phosphate <=> Acetate. Acetyl phosphate + H2O <=> Acetate + Orthophosphate (R00317, EC 3.6.1.7). Catalysed by acylphosphatase: acyP (DM51_3640).
  Pyruvate <=> Acetyl-CoA. Pyruvate + CoA + NAD+ <=> Acetyl-CoA + CO2 + NADH + H+ (R00209, EC 1.2.1.104). Catalysed by pyruvate dehydrogenase E1 component: aceE (DM51_1410), aceE (DM51_3430); dihydrolipoyl dehydrogenase: lpdA; pyruvate dehydrogenase E2 component (dihydrolipoyllysine-residue acetyltransferase): aceF (DM51_1409).
  Pyruvate <=> (R)-Lactate. (R)-Lactate + NAD+ <=> Pyruvate + NADH + H+ (R00704, EC 1.1.1.28). Catalysed by D-lactate dehydrogenase: DM51_1709.
  Pyruvate <=> L-Cysteine. L-Cysteine + H2O <=> Hydrogen sulfide + Pyruvate + Ammonia (R00782, EC 4.4.1.13). Catalysed by cysteine-S-conjugate beta-lyase: metC.
  L-Cystine <=> Thiocysteine. L-Cystine + H2O <=> Pyruvate + Ammonia + Thiocysteine (R02408, EC 4.4.1.13). Catalysed by cysteine-S-conjugate beta-lyase: metC.
  Pyruvate <=> D-Alanine. D-Alanine + 2-Oxoglutarate <=> Pyruvate + D-Glutamate (R01148, EC 2.6.1.21). Catalysed by D-alanine transaminase: DM51_3037.
  D-Alanine <=> D-Alanyl-D-alanine. ATP + 2 D-Alanine <=> ADP + Orthophosphate + D-Alanyl-D-alanine (R01150, EC 6.3.2.4). Catalysed by D-alanine-D-alanine ligase: DM51_2184.
  Pyruvate <=> D-Alanine. D-Amino acid + Pyruvate <=> 2-Oxo acid + D-Alanine (R01344, EC 2.6.1.21). Catalysed by D-alanine transaminase: DM51_3037.
  Pyruvate <=> Mercaptopyruvate. Mercaptopyruvate + Thioredoxin <=> Hydrogen sulfide + Pyruvate + Thioredoxin disulfide (R03105, EC 2.8.1.2). Catalysed by thiosulfate/3-mercaptopyruvate sulfurtransferase: DM51_4058.
  D-Cysteine <=> Pyruvate. D-Cysteine + H2O <=> Hydrogen sulfide + Ammonia + Pyruvate (R01874, EC 4.4.1.15). Catalysed by D-cysteine desulfhydrase: DM51_1792.
  Pyruvate <=> Acetate. Pyruvate + Ubiquinone + H2O <=> Acetate + Ubiquinol + CO2 (R03145, EC 1.2.5.1). Catalysed by pyruvate dehydrogenase (quinone): DM51_3348.
  L-Cysteine + [Enzyme]-cysteine <=> [Enzyme]-S-sulfanylcysteine. [Enzyme]-cysteine + L-Cysteine <=> [Enzyme]-S-sulfanylcysteine + L-Alanine (R07460, EC 2.8.1.7). Catalysed by cysteine desulfurase: iscS (DM51_1395), DM51_4101.
  Methylglyoxal <=> Hydroxyacetone. Methylglyoxal + NADPH + H+ <=> Hydroxyacetone + NADP+ (R02528, EC 1.1.1.-). Catalysed by NADP-dependent alcohol dehydrogenase: DM51_4778.
  Phosphoenolpyruvate <=> Pyruvate. Nucleoside triphosphate + Pyruvate <=> NDP + Phosphoenolpyruvate (R02320, EC 2.7.1.40). Catalysed by pyruvate kinase: pyk.
  Oxaloacetate <=> L-Aspartate. L-Aspartate + H2O + Oxygen <=> Oxaloacetate + Ammonia + Hydrogen peroxide (R00357, EC 1.4.3.16). Catalysed by L-aspartate oxidase: nadB.
  2-Oxoglutarate <=> Succinyl-CoA. 2-Oxoglutarate + CoA + NAD+ <=> Succinyl-CoA + CO2 + NADH + H+ (R08549, EC 1.2.1.105). Catalysed by 2-oxoglutarate dehydrogenase E1 component: sucA; dihydrolipoyl dehydrogenase: lpdA; 2-oxoglutarate dehydrogenase E2 component (dihydrolipoamide succinyltransferase): sucB.
  D-Glutamate <=> D-Glutamine. D-Glutamine + H2O <=> D-Glutamate + Ammonia (R01579, EC 3.5.1.2). Catalysed by glutaminase: glsA.
  (3S)-Citramalyl-CoA <=> Itaconyl-CoA. (3S)-Citramalyl-CoA <=> Itaconyl-CoA + H2O (R02491, EC 4.2.1.56). Catalysed by itaconyl-CoA hydratase: DM51_3350.
  trans,trans-Farnesyl diphosphate <=> Squalene. 2 trans,trans-Farnesyl diphosphate + NADPH + H+ <=> Squalene + 2 Diphosphate + NADP+ (R06223, EC 2.5.1.21). Catalysed by farnesyl-diphosphate farnesyltransferase: DM51_3534.
  Long-chain acyl-[acyl-carrier protein] <=> 5'-Methylthioadenosine. Acyl-[acyl-carrier protein] + S-Adenosyl-L-methionine <=> Acyl-carrier protein + 5'-Methylthioadenosine + N-Acyl-L-homoserine lactone (R08940, EC 2.3.1.184). Catalysed by acyl homoserine lactone synthase: DM51_5000; acyl homoserine lactone synthase: DM51_3278.
  Succinate semialdehyde <=> 2,4-Dihydroxyhept-2-enedioate. Succinate semialdehyde + Pyruvate <=> 2,4-Dihydroxyhept-2-enedioate (R01647, EC 4.1.2.52). Catalysed by 4-hydroxy-2-oxoheptanedioate aldolase: DM51_4802.
  4-Hydroxybutanoic acid <=> Succinate semialdehyde. 4-Hydroxybutanoic acid + NAD+ <=> Succinate semialdehyde + NADH + H+ (R01644, EC 1.1.1.61). Catalysed by 4-hydroxybutyrate dehydrogenase: DM51_660.
  2-Methylpropanoyl-CoA <=> 2-Methylprop-2-enoyl-CoA. 2-Methylpropanoyl-CoA + Acceptor <=> 2-Methylprop-2-enoyl-CoA + Reduced acceptor (R02661, EC 1.3.8.7). Catalysed by acyl-CoA dehydrogenase: DM51_1484, DM51_2752, DM51_3023, DM51_3988.
  2-Methylprop-2-enoyl-CoA <=> (S)-3-Hydroxyisobutyryl-CoA. 2-Methylprop-2-enoyl-CoA + H2O <=> (S)-3-Hydroxyisobutyryl-CoA (R04224, EC 4.2.1.17). Catalysed by enoyl-CoA hydratase: DM51_4266.
  (S)-3-Hydroxyisobutyrate <=> (S)-Methylmalonate semialdehyde. (S)-3-Hydroxyisobutyrate + NAD+ <=> (S)-Methylmalonate semialdehyde + NADH + H+ (R05066, EC 1.1.1.31). Catalysed by 3-hydroxyisobutyrate dehydrogenase: DM51_3678.
  (S)-Methylmalonate semialdehyde <=> Propanoyl-CoA. (S)-Methylmalonate semialdehyde + CoA + NAD+ <=> Propanoyl-CoA + CO2 + NADH + H+ (R00935, EC 1.2.1.27). Catalysed by malonate-semialdehyde dehydrogenase (acetylating) / methylmalonate-semialdehyde dehydrogenase: mmsA.
  (S)-Methylmalonate semialdehyde <=> Methylmalonate. (S)-Methylmalonate semialdehyde + NAD+ + H2O <=> Methylmalonate + NADH + H+ (R03869, EC 1.2.1.3). Catalysed by aldehyde dehydrogenase (NAD+): DM51_1025, DM51_505.
  (S)-Methylmalonate semialdehyde <=> L-3-Aminoisobutanoate. L-Alanine + (S)-Methylmalonate semialdehyde <=> Pyruvate + L-3-Aminoisobutanoate (R04187, EC 2.6.1.18). Catalysed by beta-alanine--pyruvate transaminase: DM51_1825, DM51_5031.
  2-Methylpropanoyl-CoA <=> [Dihydrolipoyllysine-residue (2-methylpropanoyl)transferase] S-(2-methylpropanoyl)dihydrolipoyllysine. 2-Methylpropanoyl-CoA + Enzyme N6-(dihydrolipoyl)lysine <=> CoA + [Dihydrolipoyllysine-residue (2-methylpropanoyl)transferase] S-(2-methylpropanoyl)dihydrolipoyllysine (R02662, EC 2.3.1.168). Catalysed by 2-oxoisovalerate dehydrogenase E2 component (dihydrolipoyl transacylase): bkdB.
  D-Phenylalanine <=> Phenylpyruvate. D-Phenylalanine + H2O + Quinone <=> Phenylpyruvate + Ammonia + Hydroquinone (R01374, EC 1.4.5.1). Catalysed by D-amino-acid dehydrogenase: DM51_203, DM51_3618.
  Phenylpyruvate <=> 2-Hydroxyphenylacetate. Phenylpyruvate + Oxygen <=> 2-Hydroxyphenylacetate + CO2 (R01372, EC 1.13.11.27). Catalysed by 4-hydroxyphenylpyruvate dioxygenase: hppD.
  D-Phenylalanine <=> Phenylpyruvate. D-Phenylalanine + 2-Oxoglutarate <=> Phenylpyruvate + D-Glutamate (R01582, EC 2.6.1.21). Catalysed by D-alanine transaminase: DM51_3037.
  2-Phenylacetamide <=> Phenylacetic acid. 2-Phenylacetamide + H2O <=> Phenylacetic acid + Ammonia (R02540, EC 3.5.1.4). Catalysed by amidase: DM51_1540, DM51_2456, DM51_3728, DM51_4974.
  Phenylacetic acid <=> Phenylacetaldehyde. Phenylacetaldehyde + NAD+ + H2O <=> Phenylacetic acid + NADH + H+ (R02536, EC 1.2.1.39). Catalysed by phenylacetaldehyde dehydrogenase: DM51_2296, DM51_5017.
  3-Fumarylpyruvate <=> Fumarate + Pyruvate. 3-Fumarylpyruvate + H2O <=> Fumarate + Pyruvate (R01085, EC 3.7.1.20). Catalysed by fumarylpyruvate hydrolase: DM51_4853.
  L-Phenylalanine <=> N-Acetyl-L-phenylalanine. Acetyl-CoA + L-Phenylalanine <=> CoA + N-Acetyl-L-phenylalanine (R00693, EC 2.3.1.53). Catalysed by L-phenylalanine/L-methionine N-acetyltransferase: DM51_3730, DM51_3731.
  L-Phenylalanine <=> 2-Phenylacetamide. L-Phenylalanine + Oxygen <=> 2-Phenylacetamide + CO2 (R00698, EC 1.11.1.21). Catalysed by catalase-peroxidase: katG (DM51_2032).
  L-Phenylalanine <=> L-Tyrosine. Tetrahydrobiopterin + L-Phenylalanine + Oxygen <=> Dihydrobiopterin + L-Tyrosine + H2O (R01795, EC 1.14.16.1). Catalysed by phenylalanine-4-hydroxylase: phhA (DM51_2540).
  4-Hydroxyphenylacetaldehyde <=> 4-Hydroxyphenylacetate. 4-Hydroxyphenylacetaldehyde + NAD+ + H2O <=> 4-Hydroxyphenylacetate + NADH + H+ (R02695, EC 1.2.1.39). Catalysed by phenylacetaldehyde dehydrogenase: DM51_2296, DM51_5017.
  Mandelonitrile <=> Prunasin. Prunasin + H2O <=> Mandelonitrile + D-Glucose (R02558, EC 3.2.1.21). Catalysed by beta-glucosidase: DM51_3368, DM51_3369.
  Prunasin <=> Amygdalin. Prunasin + D-Glucose <=> Amygdalin + H2O (R02985, EC 3.2.1.21). Catalysed by beta-glucosidase: DM51_3368, DM51_3369.
  Quercetin <=> Isoquercitrin. Isoquercitrin + H2O <=> Quercetin + beta-D-Glucose (R13065, EC 3.2.1.21). Catalysed by beta-glucosidase: DM51_3368, DM51_3369.
  Feruloyl-CoA <=> 4-Hydroxy-3-methoxyphenyl-beta-hydroxypropanoyl-CoA. Feruloyl-CoA + H2O <=> 4-Hydroxy-3-methoxyphenyl-beta-hydroxypropanoyl-CoA (R05772, EC 4.1.2.61). Catalysed by feruloyl-CoA hydratase/lyase: DM51_4342.
  4-Hydroxy-3-methoxyphenyl-beta-hydroxypropanoyl-CoA <=> 4-Hydroxy-3-methoxy-benzaldehyde. 4-Hydroxy-3-methoxyphenyl-beta-hydroxypropanoyl-CoA <=> 4-Hydroxy-3-methoxy-benzaldehyde + Acetyl-CoA (R05773, EC 4.1.2.61). Catalysed by feruloyl-CoA hydratase/lyase: DM51_4342.
  4-Hydroxy-3-methoxy-benzaldehyde <=> Vanillate. 4-Hydroxy-3-methoxy-benzaldehyde + NAD+ + H2O <=> Vanillate + NADH + H+ (R05699, EC 1.2.1.67). Catalysed by vanillin dehydrogenase: DM51_4343.
  Ferulate <=> Feruloyl-CoA. Ferulate + CoA + ATP <=> Feruloyl-CoA + Products of ATP breakdown (R05744, EC 6.2.1.34). Catalysed by trans-feruloyl-CoA synthase: DM51_2578.
  4-Coumaryl alcohol <=> p-Hydroxyphenyl lignin (R04007, EC 1.11.1.21). Catalysed by catalase-peroxidase: katG.
  Coniferyl alcohol <=> Guaiacyl lignin (R02596, EC 1.11.1.21). Catalysed by catalase-peroxidase: katG.
  Sinapyl alcohol <=> Syringyl lignin (R03919, EC 1.11.1.21). Catalysed by catalase-peroxidase: katG.
  Itaconate <=> Itaconyl-CoA. ATP + Itaconate + CoA <=> ADP + Orthophosphate + Itaconyl-CoA (R02404, EC 6.2.1.5). Catalysed by succinyl-CoA synthetase alpha subunit: sucD; succinyl-CoA synthetase beta subunit: sucC.
  Itaconate <=> Itaconyl-CoA. Succinyl-CoA + Itaconate <=> Succinate + Itaconyl-CoA (R02407, EC 2.8.3.-). Catalysed by itaconate CoA-transferase: DM51_3349.
  Glycerone phosphate <=> Methylglyoxal. Glycerone phosphate <=> Methylglyoxal + Orthophosphate (R01016, EC 4.2.3.3). Catalysed by methylglyoxal synthase: mgsA (DM51_1557).
  2-Deoxy-5-keto-D-gluconic acid 6-phosphate <=> 2-Deoxy-5-keto-D-gluconic acid. 2-Deoxy-5-keto-D-gluconic acid + ATP <=> 2-Deoxy-5-keto-D-gluconic acid 6-phosphate + ADP (R05661, EC 2.7.1.92). Catalysed by 5-dehydro-2-deoxygluconokinase: iolC (DM51_668).
  D-Ribulose 5-phosphate <=> D-Ribulose. ATP + D-Ribulose <=> ADP + D-Ribulose 5-phosphate (R01526, EC 2.7.1.16). Catalysed by ribulokinase: DM51_921.
  GTP <=> Guanosine 3'-diphosphate 5'-triphosphate. ATP + GTP <=> AMP + Guanosine 3'-diphosphate 5'-triphosphate (R00429, EC 2.7.6.5). Catalysed by GTP pyrophosphokinase: DM51_834; GTP diphosphokinase / guanosine-3',5'-bis(diphosphate) 3'-diphosphatase: DM51_1752.
